One subsystem of SRR22360828_bin.6 (ParkinsonLab/Chicken_microbiome), a genome-scale metabolic model of an organism or community that the file does not name: 3 reactions and 2 genes.

reaction | equation | compartment | EC | gene rule | PMID
(S)-malate:NAD+ oxidoreductase | NAD + L-Malate <=> H+ + NADH + Oxaloacetate | cytosol | 1.1.1.37 | k141_24516_935_1714 | -
(S)-Lactate:NAD+ oxidoreductase | NAD + L-Lactate <=> H+ + NADH + Pyruvate | cytosol | 1.1.1.27 | k141_37784_328_1053 | -
3-Mercaptolactate:NAD+ oxidoreductase | NAD + 3-Mercaptolactate <=> H+ + NADH + Mercaptopyruvate | cytosol | 1.1.1.27 | k141_37784_328_1053 | -

Subsystem: PWY-8086-GS